De Novo Triacylglycerol Biosynthesis TG(20:0/20:3(5Z,8Z,11Z)/22:5(4Z,7Z,10Z,13Z,16Z)) (SMP0091513, PW092534)

Organism: Rattus norvegicus
Category: Metabolic

Summary:
A triglyceride (TG, triacylglycerol, TAG, or triacylglyceride) is an ester derived from glycerol and three fatty acids. Triglycerides are the main constituents of body fat in humans and other animals, as well as vegetable fat. They are also present in the blood to enable the bidirectional transference of adipose fat and blood glucose from the liver, and are a major component of human skin oils (Wikipedia). De novo biosynthesis of triglycerides is also known as the phosphatidic acid pathway, and it is mainly associated with the liver and adipose tissue. All membrane-localized enzymes are coloured dark green in the image. First, dihydroxyacetone phosphate (or glycerone phosphate) from glycolysis is used by the cytosolic enzyme glycerol-3-phosphate dehydrogenase [NAD(+)] to synthesize sn-glycerol 3-phosphate. Second, the mitochondrial outer membrane enzyme glycerol-3-phosphate acyltransferase esterifies an acyl-group to the sn-1 position of sn-glycerol 3-phosphate to form 1-acyl-sn-glycerol 3-phosphate (lysophosphatidic acid or LPA). The next three steps are localized to the endoplasmic reticulum membrane. The enzyme 1-acyl-sn-glycerol-3-phosphate acyltransferase converts LPA into phosphatidic acid (1,2-diacyl-sn-glycerol 3-phosphate) by esterifying an acyl-group to the sn-2 position of the glycerol backbone. Next, magnesium-dependent phosphatidate phosphatase catalyzes the conversion of phosphatidic acid into diacylglycerol. Last, the enzyme diacylglycerol O-acyltransferase synthesizes triacylglycerol from diacylglycerol and a fatty acyl-CoA.

Steps:
1. NADH + Dihydroxyacetone phosphate + Hydrogen Ion => NAD + Glycerol 3-phosphate; catalysed by Glycerol-3-phosphate dehydrogenase [NAD(+)], cytoplasmic (Gpd1l)
2. Eicosanoyl-CoA + Glycerol 3-phosphate => Coenzyme A + LPA(20:0/0:0); catalysed by Glycerol-3-phosphate acyltransferase 2, mitochondrial (Gpat2)
3. Transport: LPA(20:0/0:0) [Mitochondrial Outer Membrane] => LPA(20:0/0:0) [Endoplasmic Reticulum Membrane]
4. LPA(20:0/0:0) + Meadoyl-CoA => Coenzyme A + PA(20:0/20:3(5Z,8Z,11Z)); catalysed by 1-acylglycerol-3-phosphate O-acyltransferase 1
5. PA(20:0/20:3(5Z,8Z,11Z)) + Water => DG(20:0/20:3(5Z,8Z,11Z)/0:0) + Phosphate; catalysed by Lipin 2
6. DG(20:0/20:3(5Z,8Z,11Z)/0:0) + Osbondoyl-CoA => Coenzyme A + TG(20:0/20:3(5Z,8Z,11Z)/22:5(4Z,7Z,10Z,13Z,16Z)); catalysed by Diacylglycerol O-acyltransferase (Dgat1)

Linked pathways:
Glycolysis via Dihydroxyacetone phosphate

Proteins:
Glycerol-3-phosphate dehydrogenase [NAD(+)] (Gpd1l, D3ZAP9); Glycerol-3-phosphate acyltransferase 2, mitochondrial (Gpat2, D3ZI76); 1-acylglycerol-3-phosphate O-acyltransferase 1; Lipin 2; Diacylglycerol O-acyltransferase 1 (Dgat1, Q9ERM3)

Metabolites:
Coenzyme A; DG(20:0/20:3(5Z,8Z,11Z)/0:0); Dihydroxyacetone phosphate; Eicosanoyl-CoA; Glycerol 3-phosphate; Hydrogen Ion; LPA(20:0/0:0); Meadoyl-CoA; NAD; NADH; Osbondoyl-CoA; PA(20:0/20:3(5Z,8Z,11Z)); Phosphate; TG(20:0/20:3(5Z,8Z,11Z)/22:5(4Z,7Z,10Z,13Z,16Z)); Water